Pathway: Histidine metabolism - Chromobacterium sp. Rain0013
KEGG pathway chru00340
Organism: Chromobacterium sp. Rain0013 (Prokaryotes > Bacteria > Betaproteobacteria > Chromobacterium)
Projected from a reference pathway through KEGG orthologs, so not all of it need apply to this organism.
Only part of this genome's gene assignments is listed here.
Class: Metabolism > Amino acid metabolism

Reactions:
- 5-(5-Phospho-D-ribosylaminoformimino)-1-(5-phosphoribosyl)-imidazole-4-carboxamide <=> N-(5'-Phospho-D-1'-ribulosylformimino)-5-amino-1-(5''-phospho-D-ribosyl)-4-imidazolecarboxamide (R04640, EC 5.3.1.16). Catalysed by phosphoribosylformimino-5-aminoimidazole carboxamide ribotide isomerase: hisA (DXT74_04805).
- N-(5'-Phospho-D-1'-ribulosylformimino)-5-amino-1-(5''-phospho-D-ribosyl)-4-imidazolecarboxamide => D-erythro-1-(Imidazol-4-yl)glycerol 3-phosphate. N-(5'-Phospho-D-1'-ribulosylformimino)-5-amino-1-(5''-phospho-D-ribosyl)-4-imidazolecarboxamide + L-Glutamine <=> D-erythro-1-(Imidazol-4-yl)glycerol 3-phosphate + 1-(5'-Phosphoribosyl)-5-amino-4-imidazolecarboxamide + L-Glutamate (R04558, EC 4.3.2.10). Catalysed by imidazole glycerol-phosphate synthase subunit HisH: DXT74_04800.
- L-Histidinol => L-Histidinal. L-Histidinol + NAD+ <=> L-Histidinal + NADH + H+ (R03012, EC 1.1.1.23). Catalysed by histidinol dehydrogenase: hisD (DXT74_04775).
- L-Histidinal => L-Histidine. L-Histidinal + H2O + NAD+ <=> L-Histidine + NADH + H+ (R01163, EC 1.1.1.23). Catalysed by histidinol dehydrogenase: hisD.
- L-Histidine => Urocanate. L-Histidine <=> Urocanate + Ammonia (R01168, EC 4.3.1.3). Catalysed by histidine ammonia-lyase: hutH (DXT74_03480).
- L-Glutamate + L-Cysteine => gamma-L-Glutamyl-L-cysteine. ATP + L-Glutamate + L-Cysteine <=> ADP + Orthophosphate + gamma-L-Glutamyl-L-cysteine (R00894, EC 6.3.2.2). Catalysed by glutamate---cysteine ligase: gshA (DXT74_01025).

Modules complete in this genome:
- Histidine biosynthesis, PRPP => histidine (M00026)
